M_xanthus_V3_hdca_efflux_Alone_C (BondonMickael/M_xanthus-E_coli-Predation): Porphyrin and chlorophyll metabolism
Organism: an organism or community that the file does not name
24 reactions and 14 genes.
The model file names no subsystems; reactions are grouped by the subsystem or pathway that their identifiers have in BiGG, VMH, KEGG or MetaCyc, so a group may be only a fragment of its pathway.

1. Uroporphyrinogen I carboxy-lyase, EC 4.1.1.37
   4 H+ + UroporphyrinogenI -> 4 CO2 + CoproporphyrinogenI  (cytosol)
   Genes: MXAN_5373

2. ATP:cob(I)yrinic acid-a,c-diamide Cobeta-adenosyltransferase, EC 2.5.1.17
   ATP + Cob(I)yrinate diamide + 2 H+ -> Adenosyl cobyrinate diamide + Triphosphate  (cytosol)
   Genes: MXAN_5941

3. [c], EC 2.5.1.17
   2 Cbi(II) + Reduced-Flavoproteins + 2 ATP + 6 H+ <-> Oxidized-Flavoproteins + 2 Adenosyl cobinamide + 2 Triphosphate  (cytosol)
   Genes: MXAN_5941

4. rxn04413, EC 2.7.1.156
   Adenosyl cobinamide + GTP -> Adenosyl cobinamide phosphate + GDP + H+  (cytosol)

5. Adenosyl cobinamide phosphate guanyltransferase, EC 2.7.7.62
   Adenosyl cobinamide phosphate + GTP -> Adenosylcobinamide-GDP + H+ + PPi  (cytosol)

6. Adenosylcobalamin 5'-phosphate synthase, EC 2.7.8.26
   Adenosylcobinamide-GDP + alpha-Ribazole <-> Calomide + GMP + H+  (cytosol)

7. ATP:cob(I)alamin Co-beta-adenosyltransferase, EC 2.5.1.17
   ATP + Cbl + H+ <-> Calomide + Triphosphate  (cytosol)
   Genes: MXAN_5941

8. 5-aminolevulinate hydro-lyase (adding 5-aminolevulinate and cyclizing; porphobilinogen-forming) [c], EC 4.2.1.24
   2 5-Aminolevulinate -> 2 H2O + H+ + Porphobilinogen  (cytosol)
   Genes: MXAN_4100

9. porphobilinogen:(4-[2-carboxyethyl]-3-[carboxymethyl]pyrrol-2-yl)methyltransferase (hydrolysing) [c], EC 2.5.1.61, 4.3.1.8
   H2O + 4 Porphobilinogen -> Hydroxymethylbilane + 4 NH3  (cytosol)
   Genes: MXAN_2656

10. Hydroxymethylbilane hydro-lyase(cyclizing), EC 4.2.1.75
   Hydroxymethylbilane <-> H2O + UroporphyrinogenIII  (cytosol)
   Genes: MXAN_2657

11. Uroporphyrinogen-III carboxy-lyase, EC 4.1.1.37
   4 H+ + UroporphyrinogenIII -> 4 CO2 + CoproporphyrinogenIII  (cytosol)
   Genes: MXAN_5373

12. coproporphyrinogen-III:S-adenosyl-L-methionine oxidoreductase(decarboxylating) [c], EC 1.3.99.22, 1.3.98.3
   2 S-Adenosyl-L-methionine + CoproporphyrinogenIII <-> 2 CO2 + 2 5'-Deoxyadenosine + 2 L-Methionine + ProtoporphyrinogenIX  (cytosol)
   Genes: MXAN_5532

13. Protoporphyrinogen-IX:oxygen oxidoreductase, EC 1.3.3.4
   3 O2 + 2 ProtoporphyrinogenIX -> 6 H2O + 2 Protoporphyrin  (cytosol)
   Genes: MXAN_1293

14. protoheme ferro-lyase (protoporphyrin-forming) [c], EC 4.99.1.1
   Fe2+ + Protoporphyrin <-> 2 H+ + Heme  (cytosol)
   Genes: MXAN_1537

15. protoheme IX farnesyltransferase [c], EC 2.5.1.-
   Farnesyldiphosphate + H2O + Heme -> H+ + hemeO + PPi  (cytosol)
   Genes: MXAN_5318

16. rxn05121
   hemeO + O2 <-> H2O + hemeA  (cytosol)
   Genes: MXAN_0602

17. protoporphyrinogen oxidase [c], EC 1.3.3.4
   3 O2 + ProtoporphyrinogenIX -> 3 H2O2 + Protoporphyrin  (cytosol)
   Genes: MXAN_1293

18. Coproporphyrinogen:oxygen oxidoreductase(decarboxylating), EC 1.3.3.3
   CoproporphyrinogenIII + 2 H+ + O2 -> 2 CO2 + 2 H2O + ProtoporphyrinogenIX  (cytosol)
   Genes: MXAN_6762

19. S-Adenosyl-L-methionine:uroporphyrin-III C-methyltransferase, EC 1.3.1.76
   NAD + Precorrin 2 <-> 2 H+ + NADH + Sirohydrochlorin  (cytosol)
   Genes: MXAN_2339

20. S-Adenosyl-L-methionine:uroporphyrin-III C-methyltransferase, EC 4.99.1.4
   2 H+ + Siroheme <-> Fe2+ + Sirohydrochlorin  (cytosol)
   Genes: MXAN_2339

21. (S)-4-Amino-5-oxopentanoate 4,5-aminomutase, EC 5.4.3.8
   5-Aminolevulinate <-> L-Glutamate1-semialdehyde  (cytosol)
   Genes: MXAN_0395

22. ATP:cobinamide Cobeta-adenosyltransferase, EC 2.5.1.17
   ATP + Cobinamide + 2 H+ -> Adenosyl cobinamide + Triphosphate  (cytosol)
   Genes: MXAN_5941

23. Nicotinate-nucleotide:dimethylbenzimidazole phospho-D-ribosyltransferase, EC 2.4.2.21
   Dimethylbenzimidazole + Nicotinate ribonucleotide -> alpha-Ribazole 5'-phosphate + H+ + Niacin  (cytosol)

24. alpha-ribazole 5-phosphate phosphatase, EC 3.1.3.73
   alpha-Ribazole 5'-phosphate + H2O -> Phosphate + alpha-Ribazole  (cytosol)
   Genes: MXAN_2572